One subsystem of 109328.8 (emmamglass/ProbioticsAndWomensHealth), a genome-scale metabolic model of Leptotrichia trevisanii: 63 reactions and 59 genes.
The model file names no subsystems; reactions are grouped by the subsystem or pathway that their identifiers have in BiGG, VMH, KEGG or MetaCyc, so a group may be only a fragment of its pathway.
The model names genes by KEGG entries, such as lte:JMUB4039_2140. These are probably homologs, not this organism's own genes.

1. Gtp Diphosphokinase, EC 2.7.6.5
   ATP + GTP <-> AMP + Guanosine 5'-triphosphate,3'-diphosphate + 2 H+  (cytosol)
   Genes: lte:JMUB4039_2140 or lte:JMUB4039_0449

2. Guanosine-5'-Triphosphate,3'-Diphosphate Pyrophosphatase, EC 3.6.1.11, 3.6.1.40
   H2O + Guanosine 5'-triphosphate,3'-diphosphate -> Phosphate + H+ + Guanosine 3',5'-bis(diphosphate)  (cytosol)
   Genes: agd:FRZ59_13440 or tav:G4V39_10830

3. Guanosine-3',5'-bis(diphosphate) 3'-pyrophosphohydrolase, EC 3.1.7.2
   Guanosine 3',5'-bis(diphosphate) + H2O -> GDP + PPi  (cytosol)
   Genes: lte:JMUB4039_2140

4. Adenylate Cyclase, Nucleus, EC 4.6.1.1
   ATP -> cAMP + PPi + H+  (cytosol)
   Genes: cja:CJA_3519 or ter:Tery_3412 or aba:Acid345_2395 or cmr:Cycma_3864 or lfs:HFV01_24045 or arp:NIES39_E02730

5. Guanylate Cyclase, Nucleus, EC 4.6.1.1, 4.6.1.2
   GTP -> cGMP + PPi + H+  (cytosol)
   Genes: cja:CJA_3519 or ter:Tery_3412 or aba:Acid345_2395 or cmr:Cycma_3864 or lfs:HFV01_24045 or arp:NIES39_E02730

6. 3.6.4.9-RXN, EC 3.6.1.15, 3.6.1.3, 3.6.1.5
   H2O + ATP -> ADP + Phosphate + H+  (cytosol)
   Genes: cfm:BJL90_02685 or mana:MAMMFC1_02834 or ask:EI285_07665 or lte:JMUB4039_1768 or saf:SULAZ_1426

7. 2'-Deoxyinosine-5'-triphosphate pyrophosphohydrolase, EC 3.6.1.-, 3.6.1.19
   dITP + H2O -> dIMP + PPi + 2 H+  (cytosol)
   Genes: lte:JMUB4039_1816 or gct:GC56T3_0826 or ntr:B0W44_04475

8. XTP pyrophosphohydrolase, EC 3.6.1.-, 3.6.1.19, 3.6.1.66
   XTP + H2O -> XMP + PPi + 2 H+  (cytosol)
   Genes: lte:JMUB4039_1816 or gct:GC56T3_0826 or ntr:B0W44_04475

9. Xanthosine 5'-Phosphate Phosphohydrolase, EC 3.1.3.5
   H2O + XMP -> Phosphate + Xanthosine  (cytosol)
   Genes: lte:JMUB4039_0329 or ceu:A7L45_18780 or lte:JMUB4039_2188

10. Gmp Synthetase, EC 6.3.4.1, 6.3.5.2
   ATP + NH3 + XMP -> PPi + AMP + 3 H+ + GMP  (cytosol)
   Genes: lsz:JCM16776_0247 or lhg:JMUB5056_1914 or lte:JMUB4039_0314

11. 5'-AMP nucleotidase, EC 3.1.3.5
   H2O + GMP <-> Phosphate + Guanosine  (cytosol)
   Genes: lte:JMUB4039_0329 or ceu:A7L45_18780 or lte:JMUB4039_2188

12. Guanylate Kinase, EC 2.7.4.8
   ATP + H+ + GMP <-> ADP + GDP  (cytosol)
   Genes: lte:JMUB4039_1993

13. GMP synthase, EC 6.3.5.2
   H2O + ATP + L-Glutamine + XMP -> PPi + AMP + L-Glutamate + 3 H+ + GMP  (cytosol)
   Genes: lsz:JCM16776_0247 or lhg:JMUB5056_1914 or lte:JMUB4039_0314

14. IMP dehydrogenase, EC 1.1.1.205
   H2O + NAD + IMP <-> NADH + H+ + XMP  (cytosol)
   Genes: lte:JMUB4039_1808 or ebv:F0358_08260

15. GTP diphosphohydrolase (diphosphate-forming), EC 3.6.1.19, 3.6.1.8
   H2O + GTP -> GMP + PPi + 2 H+  (cytosol)
   Genes: lte:JMUB4039_1816 or gct:GC56T3_0826 or ntr:B0W44_04475

16. Inosine 5'-triphosphate pyrophosphohydrolase, EC 3.6.1.-, 3.6.1.19, 3.6.1.8
   ITP + H2O -> IMP + PPi + 2 H+  (cytosol)
   Genes: lte:JMUB4039_1816 or gct:GC56T3_0826 or ntr:B0W44_04475

17. ADENYLOSUCCINATE-SYNTHASE-RXN, EC 6.3.4.4
   GTP + L-Aspartate + IMP -> Adenylosuccinate + Phosphate + GDP + 2 H+  (cytosol)
   Genes: lte:JMUB4039_0719

18. 6-N-(1,2-dicarboxyethyl)AMP AMP-lyase, EC 4.3.2.2
   Adenylosuccinate <-> AMP + Fumarate  (cytosol)
   Genes: lte:JMUB4039_0725

19. 6-N-(1,2-Dicarboxyethyl)Amp Amp-Lyase, EC 4.3.2.2
   SAICAR <-> Fumarate + AICAR  (cytosol)
   Genes: lte:JMUB4039_0725

20. 10-Formyltetrahydrofolate:5'-phosphoribosyl-5-amino-4-, EC 2.1.2.3
   10-Formyltetrahydrofolate + AICAR <-> FAICAR + Tetrahydrofolate  (cytosol)
   Genes: lba:Lebu_1514

21. Phosphoribosylglycinamide Formyltransferase, EC 2.1.2.2
   10-Formyltetrahydrofolate + GAR <-> H+ + Tetrahydrofolate + N-Formyl-GAR  (cytosol)
   Genes: fpd:CTM68_10565 or lba:Lebu_1532

22. Phosphoribosylformylglycinamidine Synthase, EC 6.3.5.3
   N-Formyl-GAR + H2O + ATP + L-Glutamine -> 5'-Phosphoribosylformylglycinamidine + ADP + Phosphate + L-Glutamate + H+  (cytosol)
   Genes: lte:JMUB4039_0999

23. Phosphoribosylformylglycinamidine Cyclo-Ligase, EC 6.3.3.1
   ATP + 5'-Phosphoribosylformylglycinamidine <-> AIR + ADP + Phosphate + H+  (cytosol)
   Genes: lba:Lebu_1533

24. IMP 1,2-hydrolase (decyclizing), EC 2.1.2.3, 3.5.4.10
   FAICAR -> H2O + IMP  (cytosol)
   Genes: lba:Lebu_1514

25. 5'-AMP nucleotidase, EC 3.1.3.5, 3.1.3.99
   H2O + IMP <-> Phosphate + Inosine  (cytosol)
   Genes: lte:JMUB4039_0329 or ceu:A7L45_18780 or lte:JMUB4039_2188

26. 2',3'-Cyclic GMP 3'-nucleotidohydrolase, EC 3.1.4.16
   2',3'-Cyclic GMP + H2O <-> Gp + H+  (cytosol)
   Genes: blr:BRLA_c045500 or lte:JMUB4039_2190 or ceu:A7L45_18780

27. 3'-nucleotidase (GMP), EC 3.1.3.6
   H2O + Gp -> Guanosine + Phosphate  (cytosol)
   Genes: blr:BRLA_c045500 or lte:JMUB4039_2190 or ceu:A7L45_18780

28. 2',3'-Cyclic AMP 3'-nucleotidohydrolase, EC 3.1.4.16
   2',3'-Cyclic AMP + H2O <-> 3'-AMP + H+  (cytosol)
   Genes: blr:BRLA_c045500 or lte:JMUB4039_2190 or ceu:A7L45_18780

29. 3'-Adenosine monophosphate phosphohydrolase, EC 3.1.3.6
   H2O + 3'-AMP -> Adenosine + Phosphate  (cytosol)
   Genes: blr:BRLA_c045500 or lte:JMUB4039_2190 or ceu:A7L45_18780

30. Purine Nucleoside Phosphorylase, EC 2.4.2.1
   Phosphate + Adenosine <-> Adenine + Ribose 1-phosphate  (cytosol)
   Genes: lte:JMUB4039_1054

31. Deoxyadenosine:orthophosphate ribosyltransferase, EC 2.4.2.1
   Adenine + deoxyribose-1-phosphate -> Deoxyadenosine + Phosphate  (cytosol)
   Genes: lte:JMUB4039_1054

32. ADENPRIBOSYLTRAN-RXN, EC 2.4.2.7, 2.4.2.8
   PRPP + Adenine -> PPi + AMP + H+  (cytosol)
   Genes: syf:Synpcc7942_2454 or lte:JMUB4039_1169 or lte:JMUB4039_2154

33. Inosine:Phosphate Alpha-D-Ribosyltransferase, EC 2.4.2.1, 2.4.2.15
   HYXN + Ribose 1-phosphate -> Inosine + Phosphate  (cytosol)
   Genes: lte:JMUB4039_1054

34. Xanthosine:Orthophosphate Ribosyltransferase, EC 2.4.2.-, 2.4.2.1
   XAN + Ribose 1-phosphate -> Xanthosine + Phosphate  (cytosol)
   Genes: lte:JMUB4039_1054

35. Purine Nucleoside Phosphorylase, EC 2.4.2.1, 2.4.2.15
   Guanine + Ribose 1-phosphate -> Phosphate + Guanosine  (cytosol)
   Genes: lte:JMUB4039_1054

36. Atp:Damp Phosphotransferase, EC 2.7.4.11, 2.7.4.3
   dAMP + ATP + H+ <-> dADP + ADP  (cytosol)
   Genes: lte:JMUB4039_0271

37. dATP:pyruvate 2-O-phosphotransferase, EC 2.7.1.40
   Phosphoenolpyruvate + H+ + dADP <-> dATP + Pyruvate  (cytosol)
   Genes: lte:JMUB4039_1452

38. GTP:pyruvate 2-O-phosphotransferase, EC 2.7.1.40
   GDP + Phosphoenolpyruvate + H+ <-> Pyruvate + GTP  (cytosol)
   Genes: lte:JMUB4039_1452

39. dATP:pyruvate O2-phosphotransferase, EC 2.7.1.40
   dGDP + Phosphoenolpyruvate + H+ <-> Pyruvate + dGTP  (cytosol)
   Genes: lte:JMUB4039_1452

40. 2'-Deoxyguanosine 5'-triphosphate diphosphohydrolase, EC 3.6.1.-, 3.6.1.19
   dGTP + H2O -> dGMP + PPi + 2 H+  (cytosol)
   Genes: lte:JMUB4039_1816 or gct:GC56T3_0826 or ntr:B0W44_04475

41. 2'-Deoxyguanosine 5'-monophosphate phosphohydrolase, EC 3.1.3.5
   H2O + dGMP -> Phosphate + Deoxyguanosine  (cytosol)
   Genes: lte:JMUB4039_0329 or ceu:A7L45_18780 or lte:JMUB4039_2188

42. Dgmp Phosphotransferase, EC 2.7.4.12, 2.7.4.8
   ATP + H+ + dGMP <-> ADP + dGDP  (cytosol)
   Genes: lte:JMUB4039_1993

43. 2'-Deoxyguanosine 5'-diphosphate:oxidized-thioredoxin, EC 1.17.4.1
   GDP + trdrd <-> H2O + dGDP + trdox  (cytosol)
   Genes: lsz:JCM16776_0958 or pzi:CWO85_01355 or lhf:JCM16775_1410

44. 2'-Deoxyadenosine 5'-diphosphate:oxidized-thioredoxin, EC 1.17.4.1
   ADP + trdrd <-> H2O + dADP + trdox  (cytosol)
   Genes: lsz:JCM16776_0958 or pzi:CWO85_01355 or lhf:JCM16775_1410

45. Adenylokinase, EC 2.7.4.3
   ATP + AMP + H+ <-> 2 ADP  (cytosol)
   Genes: lte:JMUB4039_0271

46. Phosphoribosylaminoimidazole-Succinocarboxamide Synthetase, EC 6.3.2.6
   5'-Phosphoribosyl-4-carboxy-5-aminoimidazole + ATP + L-Aspartate -> SAICAR + ADP + Phosphate + 2 H+  (cytosol)
   Genes: lte:JMUB4039_1003

47. Deoxyguanosine:orthophosphate ribosyltransferase, EC 2.4.2.1, 2.4.2.4
   deoxyribose-1-phosphate + Guanine -> Deoxyguanosine + Phosphate  (cytosol)
   Genes: lte:JMUB4039_1054

48. Deoxyinosine:orthophosphate ribosyltransferase, EC 2.4.2.1, 2.4.2.4
   HYXN + deoxyribose-1-phosphate -> Deoxyinosine + Phosphate  (cytosol)
   Genes: lte:JMUB4039_1054

49. Adp-Ribose Pyrophosphatase, EC 3.6.1.-, 3.6.1.13, 3.6.1.21
   ADPribose + H2O -> AMP + 2 H+ + ribose-5-phosphate  (cytosol)
   Genes: lba:Lebu_0871 or dee:HQN60_01875

50. Sulfate Adenylyltransferase, EC 2.7.7.4
   APS + PPi -> Sulfate + ATP  (cytosol)
   Genes: pmob:HG718_01310 or xau:Xaut_1400 or aua:M673_03140 or pla:Plav_3064 or nde:NIDE0411

51. Adenylylsulfate Kinase, EC 2.7.1.25
   ATP + APS <-> 3-phosphoadenylylsulfate + ADP + H+  (cytosol)
   Genes: pmob:HG718_01310 or xau:Xaut_1400 or pla:Plav_3064 or nde:NIDE0411

52. 5'-Nucleotidase, EC 3.1.3.5
   H2O + AMP -> Phosphate + Adenosine  (cytosol)
   Genes: lte:JMUB4039_0329 or ceu:A7L45_18780 or lte:JMUB4039_2188

53. 2'-Deoxyadenosine 5'-monophosphate phosphohydrolase, EC 3.1.3.5
   H2O + dAMP -> Phosphate + Deoxyadenosine  (cytosol)
   Genes: lte:JMUB4039_0329 or ceu:A7L45_18780 or lte:JMUB4039_2188

54. Glutamine Ribosylpyrophosphate 5-Phosphate Amidotransferase, EC 2.4.2.14
   H2O + L-Glutamine + PRPP -> 5-Phosphoribosylamine + PPi + L-Glutamate + H+  (cytosol)
   Genes: lte:JMUB4039_1004

55. Phosphoribosylglycinamide Synthetase, EC 6.3.4.13
   ATP + Glycine + 5-Phosphoribosylamine -> GAR + ADP + Phosphate + H+  (cytosol)
   Genes: lte:JMUB4039_1496

56. Diphosphate 5-Phospho-Alpha-D-Ribosyltransferase, EC 2.4.2.22, 2.4.2.7, 2.4.2.8
   PRPP + Guanine -> PPi + H+ + GMP  (cytosol)
   Genes: syf:Synpcc7942_2454 or lte:JMUB4039_1169 or lte:JMUB4039_2154

57. 1-(5'-Phosphoribosyl)-5-Amino-4-Imidazolecarboxamide:Pyrophosphate Phosphoribosyltransferase, EC 2.4.2.7
   5-Amino-4-imidazolecarboxyamide + PRPP -> AICAR + PPi + H+  (cytosol)
   Genes: syf:Synpcc7942_2454 or lte:JMUB4039_2154

58. Hypoxanthine Phosphoribosyltransferase, EC 2.4.2.8
   PRPP + HYXN -> PPi + H+ + IMP  (cytosol)
   Genes: lte:JMUB4039_1169

59. Xmp:Pyrophosphate Phosphoribosyltransferase, EC 2.4.2.22, 2.4.2.8
   PRPP + XAN -> PPi + H+ + XMP  (cytosol)
   Genes: lte:JMUB4039_1169

60. 5-carboxyamino-1-(5-phospho-D-ribosyl)imidazole carboxymutase, EC 5.4.99.18
   5'-Phosphoribosyl-4-carboxy-5-aminoimidazole -> 5-phosphoribosyl-5-carboxyaminoimidazole + H+  (cytosol)
   Genes: lot:AXF11_01625

61. APS:ATP adenylyltransferase, EC 2.7.7.53
   ATP + APS -> Sulfate + H+ + AppppA  (cytosol)
   Genes: thm:CL1_0673

62. Bis(5'-Nucleosyl)-Tetraphosphatase (Symmetrical), EC 3.6.1.41
   AppppA + H2O <-> 2 ADP  (cytosol)
   Genes: vta:A0130 or bbay:A4V04_08670

63. ADP:ATP adenylyltransferase, EC 2.7.7.53
   ATP + ADP -> Phosphate + H+ + AppppA  (cytosol)
   Genes: thm:CL1_0673

Genes: lte:JMUB4039_2140, lte:JMUB4039_0449, cja:CJA_3519, ter:Tery_3412, aba:Acid345_2395, cmr:Cycma_3864, lfs:HFV01_24045, arp:NIES39_E02730, cfm:BJL90_02685, mana:MAMMFC1_02834, ask:EI285_07665, lte:JMUB4039_1768, saf:SULAZ_1426, lte:JMUB4039_1816, gct:GC56T3_0826, ntr:B0W44_04475, blr:BRLA_c045500, lte:JMUB4039_2190, ceu:A7L45_18780, vta:A0130, bbay:A4V04_08670, lte:JMUB4039_0719, lte:JMUB4039_0271, lba:Lebu_1514, lte:JMUB4039_1003, lte:JMUB4039_1054, lba:Lebu_0871, dee:HQN60_01875, pmob:HG718_01310, xau:Xaut_1400, aua:M673_03140, pla:Plav_3064, nde:NIDE0411, lte:JMUB4039_0329, lte:JMUB4039_2188, lte:JMUB4039_0999, lte:JMUB4039_1004, agd:FRZ59_13440, tav:G4V39_10830, lte:JMUB4039_1452, lte:JMUB4039_1496, syf:Synpcc7942_2454, lte:JMUB4039_1169, lte:JMUB4039_2154, lba:Lebu_1533, lsz:JCM16776_0247, lhg:JMUB5056_1914, lte:JMUB4039_0314, lsz:JCM16776_0958, pzi:CWO85_01355, lhf:JCM16775_1410, fpd:CTM68_10565, lba:Lebu_1532, lte:JMUB4039_0725, lte:JMUB4039_1993, lot:AXF11_01625, thm:CL1_0673, lte:JMUB4039_1808, ebv:F0358_08260

Subsystem: Purine metabolism